One subsystem of Path2Models BMID000000141131, a genome-scale metabolic model of Mahella australiensis (strain DSM 15567 / CIP 107919 / 50-1 BON): 18 reactions and 21 genes.
The model assigns no subsystems; reactions are grouped by the KEGG pathway of their KEGG reaction, so a group may be only a fragment of its pathway. Arrows are two-way because the pipeline did not curate directions.

1. pyruvate:pyruvate acetaldehydetransferase (decarboxylating), EC 2.2.1.6, 4.1.3.18
   H(+) + 2 pyruvate <-> CO(2) + 2-acetyllactate  (intracellular)
   Genes: Mahau_2274 or Mahau_2781 or MetaCyc_GH33_2324_MONOMER or MetaCyc_GH33_2837_MONOMER

2. 2,3-Dihydroxy-3-methylbutanoate:NADP+ oxidoreductase (isomerizing), EC 1.1.1.86
   H(+) + 2-acetyllactate + NADPH <-> NADP(+) + 2,3-dihydroxy-3-methylbutanoate  (intracellular)
   Genes: Mahau_2780 or MetaCyc_GH33_2836_MONOMER

3. 2,3-Dihydroxy-3-methylbutanoate hydro-lyase, EC 4.2.1.9
   2,3-dihydroxy-3-methylbutanoate <-> H2O + 3-methyl-2-oxobutanoate  (intracellular)
   Genes: Mahau_0213 or MetaCyc_GH33_215_MONOMER

4. L-Valine:2-oxoglutarate aminotransferase, EC 2.6.1.42, 2.6.1.6
   3-methyl-2-oxobutanoate + L-glutamate <-> L-valine zwitterion + 2-oxoglutarate  (intracellular)
   Genes: Mahau_0212 or MetaCyc_GH33_214_MONOMER

5. 5,6-Dihydrouracil:NADP+ oxidoreductase, EC 1.3.1.1, 1.3.1.2
   H(+) + uracil + NADPH <-> NADP(+) + 5,6-dihydrouracil  (intracellular)

6. 5,6-Dihydrouracil amidohydrolase, EC 3.5.2.2
   H2O + 5,6-dihydrouracil <-> H(+) + N-carbamoyl-beta-alaninate  (intracellular)
   Genes: MetaCyc_GH33_315_MONOMER

7. N-Carbamoyl-beta-alanine amidohydrolase, EC 3.5.1.6
   2 H(+) + H2O + N-carbamoyl-beta-alaninate <-> CO(2) + beta-alanine zwitterion + NH4(+)  (intracellular)

8. N-[(R)-4'-Phosphopantothenoyl]-L-cysteine carboxy-lyase, EC 4.1.1.36
   H(+) + N-[(R)-4-phosphonatopantothenoyl]-L-cysteinate <-> CO(2) + D-pantetheine 4'-phosphate  (intracellular)
   Genes: Mahau_0981 or MetaCyc_GH33_1015_MONOMER

9. ATP:pantothenate 4'-phosphotransferase, EC 2.7.1.33, 2.7.1.34
   H(+) + D-pantetheine 4'-phosphate + ADP <-> pantetheine + ATP  (intracellular)
   Genes: Mahau_1462

10. ATP:pantetheine-4'-phosphate adenylyltransferase, EC 2.7.7.3
   H(+) + ATP + D-pantetheine 4'-phosphate <-> diphosphate(3-) + 3'-dephospho-CoA(2-)  (intracellular)
   Genes: Mahau_0999 or MetaCyc_GH33_1033_MONOMER

11. ATP:dephospho-CoA 3'-phosphotransferase, EC 2.7.1.24
   H(+) + CoA + ADP <-> ATP + 3'-dephospho-CoA(2-)  (intracellular)
   Genes: Mahau_1180 or MetaCyc_GH33_1216_MONOMER

12. Dephospho-CoA nucleotidohydrolase, EC 3.6.1.9
   H2O + 3'-dephospho-CoA(2-) <-> 2 H(+) + AMP + D-pantetheine 4'-phosphate  (intracellular)
   Genes: Mahau_0999

13. [Acyl-carrier-protein] 4'-pantetheine-phosphohydrolase, EC 3.1.4.14
   H2O + holo-[acyl-carrier protein] <-> apo-[acyl-carrier protein] + D-pantetheine 4'-phosphate  (intracellular)

14. CoA:apo-[acyl-carrier-protein] pantetheinephosphotransferase, EC 2.7.8.-, 2.7.8.7
   CoA + apo-[acyl-carrier protein] <-> adenosine 3',5'-bisphosphate + holo-[acyl-carrier protein]  (intracellular)
   Genes: Mahau_2619 or MetaCyc_GH33_2674_MONOMER

15. (R)-4'-Phosphopantothenate:L-cysteine ligase, EC 6.3.2.5
   H(+) + diphosphate(3-) + AMP + N-[(R)-4-phosphonatopantothenoyl]-L-cysteinate <-> ATP + (R)-4'-phosphopantothenate + L-cysteine zwitterion  (intracellular)
   Genes: Mahau_0981

16. (R)-4'-Phosphopantothenate:L-cysteine ligase, EC 6.3.2.5
   (R)-4'-phosphopantothenate + L-cysteine zwitterion + CTP(3-) <-> H(+) + diphosphate(3-) + CMP + N-[(R)-4-phosphonatopantothenoyl]-L-cysteinate  (intracellular)
   Genes: Mahau_0981 or MetaCyc_GH33_1015_MONOMER

17. ATP:pantothenate 4'-phosphotransferase, EC 2.7.1.33
   H(+) + N-[(R)-4-phosphonatopantothenoyl]-L-cysteinate + ADP <-> ATP + N-[(R)-pantothenoyl]-L-cysteinate  (intracellular)
   Genes: Mahau_1462

18. ATP:pantothenate 4'-phosphotransferase, EC 2.7.1.33
   H(+) + (R)-4'-phosphopantothenate + ADP <-> ATP + (R)-pantothenate  (intracellular)
   Genes: Mahau_1462 or MetaCyc_GH33_1500_MONOMER

Subsystem: Pantothenate and CoA biosynthesis